One subsystem of Rectum.out.p_ctg.gfa.seq.fa.len.circular.fa.143 (ParkinsonLab/ChickenGIT_modeling), a genome-scale metabolic model of an organism or community that the file does not name: 3 reactions.

1. Acetate:CoA ligase (AMP-forming), EC 6.2.1.1
   ATP + CoA + Acetate -> PPi + H+ + AMP + Acetyl-CoA  (cytosol)

2. ATP:acetate adenylyltransferase, EC 6.2.1.1
   ATP + Acetate -> PPi + Acetyl adenylate  (cytosol)

3. acetyl adenylate:CoA acetyltransferase, EC 6.2.1.1
   CoA + Acetyl adenylate -> H+ + AMP + Acetyl-CoA  (cytosol)

Subsystem: cis-genanyl-CoA degradation